AGORA2 Escherichia coli C 34666: Glutathione metabolism
Organism: Escherichia coli C 34666
12 reactions and 25 genes.

1. Alanyl Aminopeptidase (Cys-Gly), EC 3.4.11.1, 3.4.11.2, 3.4.11.23, 3.4.13.-, 3.4.13.18
   L-cysteinylglycine + H2O → L-cysteine + Glycine  (cytosol)
   Genes: (WP_001018194.1 or ECC34666_RS22025) or ECC34666_RS00900 or (ECC34666_RS10460 or ECC34666_RS0127370) or ECC34666_RS18365 or ECC34666_RS21785 or ECC34666_RS19015 or (ECC34666_RS09775 or WP_000133582.1) or (ECC34666_RS00285 or ECC34666_RS19015)
   Rhea 28786; KEGG R00899; MetaNetX MNXR95828

2. Gamma-Glutamylcysteine Synthetase, EC 6.3.2.2
   ATP + L-cysteine + L-glutamate → ADP + gamma-L-Glutamyl-L-cysteine + H+ + phosphate  (cytosol)
   Genes: WP_001390553.1 or WP_001130652.1 or ECC34666_RS09035
   Rhea 13288; KEGG R00894; MetaNetX MNXR100074

3. Glutathione Synthetase, EC 6.3.2.3
   ATP + gamma-L-Glutamyl-L-cysteine + Glycine → ADP + Reduced glutathione + H+ + phosphate  (cytosol)
   Genes: ECC34666_RS07690 or WP_000593273.1
   Rhea 13560; KEGG R00497; MetaNetX MNXR100450

4. Glutathione: 15-HPETE oxidoreductase
   15(S)-HPETE(1-) + 2 Reduced glutathione ⇌ Oxidized glutathione + H2O + (15S)-15-Hydroxy-5,8,11-cis-13-trans-eicosatetraenoate  (cytosol)
   Genes: WP_001373751.1 or ECC34666_RS13745

5. glutathione disulfide reductase, EC 1.8.1.7
   2 Reduced glutathione + NADP+ ⇌ Oxidized glutathione + H+ + NADPH  (cytosol)
   Genes: WP_000160808.1 or ECC34666_RS04830
   MetaNetX MNXR2826

6. Glutathione Peroxidase, EC 1.11.1.9
   2 Reduced glutathione + Hydrogen peroxide → Oxidized glutathione + 2 H2O  (cytosol)
   Genes: (ECC34666_RS13745 or WP_001373751.1) or (ECC34666_RS13745 or WP_001373751.1)
   MetaNetX MNXR2828

7. Glutathione:poly(4-glutamyl-cysteinyl)glycine 4-glutamylcysteinyltransferase
   (gamma-Glutamylcysteine)n-glycine + Reduced glutathione ⇌ [Glu(-Cys)]n+1-Gly + Glycine  (cytosol)
   Genes: WP_000595111.1

8. 5-Oxoproline Amidohydrolase (ATP-Hydrolysing) (Ir), EC 3.5.2.9
   5-oxoprolinate + ATP + 2 H2O → ADP + L-glutamate + H+ + phosphate  (cytosol)
   Genes: WP_001430823.1 or ECC34666_RS07735
   MetaNetX MNXR33124

9. (5-Glutamyl)-peptide:amino-acid 5-glutamyltransferase, EC 2.3.2.2
   L-3-Cyanoalanine + L-glutamate + H+ ⇌ gamma-Glutamyl-beta-cyanoalanine + H2O  (cytosol)
   Genes: ECC34666_RS05215
   MetaNetX MNXR74185

10. (5-Glutamyl)-peptide:amino-acid 5-glutamyltransferase, EC 2.3.2.2
   L-3-Cyanoalanine + L-glutamate + 2 H+ → gamma-Glutamyl-3-aminopropiononitrile + CO2 + H2O  (cytosol)
   Genes: ECC34666_RS05215
   MetaNetX MNXR79647

11. Gamma-glutamyltransferase, EC 2.3.2.2
   L-cysteinylglycine + L-glutamate → Reduced glutathione + H2O  (cytosol)
   Genes: ECC34666_RS05215
   MetaNetX MNXR31648

12. trypanothione:hydroperoxide oxidoreductase
   N1,N8-Bis(glutathionyl)spermidine + Hydroperoxide ⇌ H2O + ROH + Trypanothione disulfide  (cytosol)
   Genes: WP_001068682.1

Genes: ECC34666_RS05215, WP_001018194.1, ECC34666_RS22025, ECC34666_RS00900, ECC34666_RS10460, ECC34666_RS0127370, ECC34666_RS18365, ECC34666_RS21785, ECC34666_RS19015, ECC34666_RS09775, WP_000133582.1, ECC34666_RS00285, WP_001390553.1, WP_001130652.1, ECC34666_RS09035, WP_001373751.1, ECC34666_RS13745, WP_000160808.1, ECC34666_RS04830, ECC34666_RS07690, WP_000593273.1, WP_001430823.1, ECC34666_RS07735, WP_000595111.1, WP_001068682.1